EMBL GEMs Prevotella histicola JCM 15637 DNF00424: Transport
Organism: Prevotella histicola JCM 15637 DNF00424
49 reactions and 22 genes.
The model file names no subsystems; reactions are grouped by the subsystem or pathway that their identifiers have in BiGG, VMH, KEGG or MetaCyc, so a group may be only a fragment of its pathway.

- 3'-AMP [extracellular space] + H+ [extracellular space] ⇌ H+ [cytosol] + 3'-AMP [cytosol]. 3  AMP transport inout via proton symport, no gene assigned.
- 3'-cmp [extracellular space] + H+ [extracellular space] ⇌ H+ [cytosol] + 3'-cmp [cytosol]. 3  CMP transport in via proton symport, no gene assigned.
- 3'-GMP [extracellular space] + H+ [extracellular space] ⇌ H+ [cytosol] + 3'-GMP [cytosol]. Guanosine 3  phsophate transport inout via proton symport, no gene assigned.
- 3'-UMP [extracellular space] + H+ [extracellular space] ⇌ H+ [cytosol] + 3'-UMP [cytosol]. 3  UMP transport in via proton symport, no gene assigned.
- Phosphoenolpyruvate [cytosol] + N-Acetyl-D-glucosamine [extracellular space] → N-Acetyl-D-glucosamine 6-phosphate [cytosol] + Pyruvate [cytosol]. N-Acetyl-D-glucosamine transport via PEP:Pyr PTS, no gene assigned.
- Adenosine [extracellular space] + H+ [extracellular space] → Adenosine [cytosol] + H+ [cytosol]. Adenosine transport in via proton symport, encoded by ACZ48L_RS01620 [WP_025790431_1].
- L-Asparagine [extracellular space] + H+ [extracellular space] ⇌ L-Asparagine [cytosol] + H+ [cytosol]. L asparagine reversible transport via proton symport, encoded by ACZ48L_RS06610 [WP_008823529_1].
- L-Aspartate [extracellular space] + H+ [extracellular space] ⇌ L-Aspartate [cytosol] + H+ [cytosol]. L aspartate reversible transport via proton symport, encoded by ACZ48L_RS06610 [WP_008823529_1].
- ATP [cytosol] + Calcium [cytosol] + H2O [cytosol] → ADP [cytosol] + H+ [cytosol] + Phosphate [cytosol] + Calcium [extracellular space]. Calcium efflux  via ABC system (EC 3.6.3, 3.6.3.8), encoded by ACZ48L_RS03615 [WP_025792309_1].
- ATP [cytosol] + Cadmium [cytosol] + H2O [cytosol] → ADP [cytosol] + H+ [cytosol] + Phosphate [cytosol] + Cadmium [extracellular space]. Cadmium transport out via ABC system (EC 3.6.3.46), encoded by ACZ48L_RS06665 [WP_025791500_1].
- Cadmium [cytosol] + H+ [extracellular space] + Potassium [extracellular space] → H+ [cytosol] + Potassium [cytosol] + Cadmium [extracellular space]. Cadminum transport out via antiport, encoded by ACZ48L_RS09400 [WP_025790778_1].
- CoA [extracellular space] ⇌ CoA [cytosol]. COAt, no gene assigned.
- H+ [extracellular space] + Chromate [cytosol] → H+ [cytosol] + Chromate [extracellular space]. Chromate transport out via proton antiport, encoded by ACZ48L_RS07470 [WP_008823705_1] or WP_044114058.1.
- ATP [cytosol] + Cu2+ [cytosol] + H2O [cytosol] → ADP [cytosol] + H+ [cytosol] + Phosphate [cytosol] + Cu2+ [extracellular space]. Copper export via ATPase (EC 3.6.3.4), encoded by ACZ48L_RS03000 [WP_008822704_1].
- Cys-Gly [extracellular space] + H+ [extracellular space] → Cys-Gly [cytosol] + H+ [cytosol]. Cys Gly transport in via symport, no gene assigned.
- ATP [cytosol] + H2O [cytosol] + L-Cystathionine [extracellular space] → ADP [cytosol] + L-Cystathionine [cytosol] + H+ [cytosol] + Phosphate [cytosol]. L cystine transport via ABC system, no gene assigned.
- Cytidine [extracellular space] + H+ [extracellular space] → Cytidine [cytosol] + H+ [cytosol]. Cytidine transport in via proton symport, encoded by ACZ48L_RS01620 [WP_025790431_1].
- D-Alanine [extracellular space] + H+ [extracellular space] ⇌ D-Alanine [cytosol] + H+ [cytosol]. D-alanine transport via proton symport, encoded by ACZ48L_RS11650 [WP_025792279_1] or ACZ48L_RS03635 [WP_081767862_1].
- Dodecanoate (n-C12:0) [periplasm] + H+ [periplasm] → Dodecanoate (n-C12:0) [cytosol] + H+ [cytosol]. Dodecanoate transport via proton symport, no gene assigned.
- H+ [extracellular space] + D-Serine [extracellular space] ⇌ H+ [cytosol] + D-Serine [cytosol]. D-serine transport via proton symport, no gene assigned.
- ATP [cytosol] + H2O [cytosol] + Fe2+ [extracellular space] → ADP [cytosol] + Fe2+ [cytosol] + H+ [cytosol] + Phosphate [cytosol]. Iron (II) transport via ABC system, encoded by era [WP_025792423_1] or feoB [WP_025792567_1].
- D-Galactose [extracellular space] + H+ [extracellular space] → D-Galactose [cytosol] + H+ [cytosol]. D galactose transport in via proton symport, encoded by ACZ48L_RS10690 [WP_025792497_1].
- Phosphoenolpyruvate [cytosol] + Galactitol [extracellular space] → Galactitol 1-phosphate [cytosol] + Pyruvate [cytosol]. Galactitol transport via PEP:Pyr PTS, no gene assigned.
- D-Glucuronate [extracellular space] + H+ [extracellular space] ⇌ D-Glucuronate [cytosol] + H+ [cytosol]. D-glucuronate transport via proton symport, reversible, no gene assigned.
- L-Glutamate [extracellular space] + H+ [extracellular space] ⇌ L-Glutamate [cytosol] + H+ [cytosol]. L glutamate transport via proton symport  reversible, encoded by ACZ48L_RS03380 [WP_025793045_1].
- Glycogen [extracellular space] → Glycogen [cytosol]. Glycogen transport in, no gene assigned.
- Glycerol [extracellular space] → Glycerol [cytosol]. Glycerol transport via uniport (facilitated diffusion), encoded by ACZ48L_RS05095 [WP_008824252_1].
- H+ [periplasm] + Hexadecanoate (n-C16:0) [periplasm] → H+ [cytosol] + Hexadecanoate (n-C16:0) [cytosol]. Hexadecanoate transport via proton symport, encoded by ACZ48L_RS11820 [WP_008822970_1].
- H+ [extracellular space] + L-Histidine [extracellular space] ⇌ H+ [cytosol] + L-Histidine [cytosol]. L histidine reversible transport via proton symport, no gene assigned.
- H+ [extracellular space] + Inosine [extracellular space] → H+ [cytosol] + Inosine [cytosol]. Inosine transport in via proton symport, encoded by ACZ48L_RS01620 [WP_025790431_1].
- H+ [extracellular space] + Myo-Inositol [extracellular space] ⇌ H+ [cytosol] + Myo-Inositol [cytosol]. Inositol transport in via proton symport, no gene assigned.
- H+ [extracellular space] + L-Malate [extracellular space] ⇌ H+ [cytosol] + L-Malate [cytosol]. L malate reversible transport via proton symport, encoded by ACZ48L_RS06610 [WP_008823529_1].
- H+ [extracellular space] + D-Mannose 1-phosphate [extracellular space] ⇌ H+ [cytosol] + D-Mannose 1-phosphate [cytosol]. MAN1P transport inout via proton symport, no gene assigned.
- ATP [cytosol] + H2O [cytosol] + Magnesium [extracellular space] → ADP [cytosol] + H+ [cytosol] + Magnesium [cytosol] + Phosphate [cytosol]. Magnesium transport via ABC system (EC 3.6.3.2), encoded by ACZ48L_RS04125 [WP_025791876_1].
- H+ [extracellular space] + Mn2+ [extracellular space] → H+ [cytosol] + Mn2+ [cytosol]. Manganese transport in via proton symport, encoded by ACZ48L_RS02025 [WP_025790355_1].
- ATP [cytosol] + H2O [cytosol] + Nickel [extracellular space] → ADP [cytosol] + H+ [cytosol] + Nickel [cytosol] + Phosphate [cytosol]. Nickel transport via ABC system (EC 3.6.3.24), no gene assigned.
- H+ [periplasm] + Undecaprenyl diphosphate galactose-rhamnose-mannose-abequose-acetyl [cytosol] → H+ [cytosol] + Undecaprenyl diphosphate galactose-rhamnose-mannose-abequose-acetyl [periplasm]. O-antigen unit (O5) translocase, no gene assigned.
- Undecaprenyl diphosphate galactose-rhamnose-mannose-abequose-acetyl [periplasm] → Undecaprenyl diphosphate galactose-rhamnose-mannose-abequose-acetyl [extracellular space]. O-antigen unit (O5) translocase, no gene assigned.
- H+ [periplasm] + Octadecanoate (n-C18:0) [periplasm] → H+ [cytosol] + Octadecanoate (n-C18:0) [cytosol]. Octadecanoate transport via proton symport, no gene assigned.
- H+ [periplasm] + Octadecenoate (n-C18:1) [periplasm] → H+ [cytosol] + Octadecenoate (n-C18:1) [cytosol]. Octadecenoate transport via proton symport, no gene assigned.
- Phthiocerol dimycocerosate A (Mtb) [cytosol] → Phthiocerol dimycocerosate A (Mtb) [extracellular space]. Pdima translocase, no gene assigned.
- 3 Sodium [extracellular space] + Phosphate [extracellular space] → 3 Sodium [cytosol] + Phosphate [cytosol]. Phosphate transport in/out via three Na+ symporter, encoded by ACZ48L_RS05755 [WP_008823330_1].
- H+ [extracellular space] + Sulfate [extracellular space] → H+ [cytosol] + Sulfate [cytosol]. Sulfate transport in via proton symport, encoded by ACZ48L_RS02785 [WP_008822661_1].
- H+ [extracellular space] + Thymidine [extracellular space] → H+ [cytosol] + Thymidine [cytosol]. Thymidine transport in via proton symport, encoded by ACZ48L_RS01620 [WP_025790431_1].
- ATP [cytosol] + H2O [cytosol] + Trehalose [extracellular space] → ADP [cytosol] + H+ [cytosol] + Phosphate [cytosol] + Trehalose [cytosol]. Trehalose  transport via ABC system, no gene assigned.
- H+ [periplasm] + Tetradecanoate (n-C14:0) [periplasm] → H+ [cytosol] + Tetradecanoate (n-C14:0) [cytosol]. Tetradecanoate transport via proton symport, no gene assigned.
- H+ [extracellular space] + Uracil [extracellular space] → H+ [cytosol] + Uracil [cytosol]. Uracil transport in via proton symport, encoded by ACZ48L_RS01230 [WP_025790536_1].
- H+ [extracellular space] + Xanthine [extracellular space] → H+ [cytosol] + Xanthine [cytosol]. Xanthine transport in via proton symport, encoded by ACZ48L_RS08445 [WP_008822090_1].
- Zinc [cytosol] + H+ [extracellular space] + Potassium [extracellular space] → H+ [cytosol] + Potassium [cytosol] + Zinc [extracellular space]. Zinc transport out via antiport, encoded by ACZ48L_RS09400 [WP_025790778_1].